Nucleotide metabolism - Oecophyllibacter saccharovorans
KEGG pathway neh01232
Organism: Oecophyllibacter saccharovorans (Prokaryotes > Bacteria > Alphaproteobacteria > Oecophyllibacter)
Derived from the reference map by orthology, which does not show that the pathway is active here.
Only part of this genome's gene assignments is listed here.
Class: Pathway map

[Deoxyribonucleotide biosynthesis, ADP/GDP/CDP/UDP => dATP/dGTP/dCTP/dUTP (module M00053, complete in this genome)]
Step 1: ADP => dADP. dADP + Thioredoxin disulfide + H2O <=> Thioredoxin + ADP (R02017, EC 1.17.4.1). Catalysed by ribonucleoside-diphosphate reductase alpha chain: E3E11_00305; ribonucleoside-diphosphate reductase beta chain: E3E11_00300.
Step 2: dADP <=> dATP. ATP + dADP <=> ADP + dATP (R01137, EC 2.7.4.6). Catalysed by nucleoside-diphosphate kinase: E3E11_07545.
Step 3: New starting compound: GDP => dGDP. dGDP + Thioredoxin disulfide + H2O <=> GDP + Thioredoxin (R02019, EC 1.17.4.1). Catalysed by ribonucleoside-diphosphate reductase alpha chain: E3E11_00305; ribonucleoside-diphosphate reductase beta chain: E3E11_00300.
Step 4: dGDP <=> dGTP. ATP + dGDP <=> ADP + dGTP (R01857, EC 2.7.4.6). Catalysed by nucleoside-diphosphate kinase: E3E11_07545.
Step 5: New starting compound: CDP => dCDP. dCDP + Thioredoxin disulfide + H2O <=> Thioredoxin + CDP (R02024, EC 1.17.4.1). Catalysed by ribonucleoside-diphosphate reductase alpha chain: E3E11_00305; ribonucleoside-diphosphate reductase beta chain: E3E11_00300.
Step 6: dCDP <=> dCTP. ATP + dCDP <=> ADP + dCTP (R02326, EC 2.7.4.6). Catalysed by nucleoside-diphosphate kinase: E3E11_07545.
Step 7: New starting compound: UDP <=> dUDP. dUDP + Thioredoxin disulfide + H2O <=> Thioredoxin + UDP (R02018, EC 1.17.4.1). Catalysed by ribonucleoside-diphosphate reductase alpha chain: E3E11_00305; ribonucleoside-diphosphate reductase beta chain: E3E11_00300.
Step 8: dUDP <=> dUTP. ATP + dUDP <=> ADP + dUTP (R02331, EC 2.7.4.6). Catalysed by nucleoside-diphosphate kinase: E3E11_07545.

[Pyrimidine deoxyribonucleotide biosynthesis, UDP => dTTP (module M00938, complete in this genome)]
Step 1: UDP <=> dUDP. Reaction R02018 (E3E11_00305, E3E11_00300), as in step 7 of module M00053.
Step 2: dUDP <=> dUTP. Reaction R02331 (E3E11_07545), as in step 8 of module M00053.
Step 3: dUTP => dUMP. dUTP + H2O <=> dUMP + Diphosphate (R02100, EC 3.6.1.23). Catalysed by dUTP diphosphatase: E3E11_08395.
Step 4: dUMP => dTMP. 5,10-Methylenetetrahydrofolate + dUMP + NADPH + H+ <=> Tetrahydrofolate + dTMP + NADP+ (R06613, EC 2.1.1.148). Catalysed by thymidylate synthase (FAD): E3E11_04855.
Step 5: dTMP => dTDP. ATP + dTMP <=> ADP + dTDP (R02094, EC 2.7.4.9). Catalysed by dTMP kinase: tmk (E3E11_00470).
Step 6: dTDP <=> dTTP. ATP + dTDP <=> ADP + dTTP (R02093, EC 2.7.4.6). Catalysed by nucleoside-diphosphate kinase: E3E11_07545.

[Guanine ribonucleotide biosynthesis, IMP => GDP,GTP (module M00050, complete in this genome)]
Step 1: IMP => Xanthosine 5'-phosphate. IMP + NAD+ + H2O <=> Xanthosine 5'-phosphate + NADH + H+ (R01130, EC 1.1.1.205). Catalysed by IMP dehydrogenase: guaB (E3E11_07780).
Step 2: Xanthosine 5'-phosphate => GMP. ATP + Xanthosine 5'-phosphate + Ammonia <=> AMP + Diphosphate + GMP (R01230, EC 6.3.5.2). Catalysed by GMP synthase (glutamine-hydrolysing): guaA (E3E11_07605). Alternatively: ATP + Xanthosine 5'-phosphate + L-Glutamine + H2O <=> AMP + Diphosphate + GMP + L-Glutamate (R01231, EC 6.3.5.2). Catalysed by GMP synthase (glutamine-hydrolysing): guaA.
Step 3: GMP <=> GDP. ATP + GMP <=> ADP + GDP (R00332, EC 2.7.4.8). Catalysed by guanylate kinase: E3E11_03625.
Step 4: GDP <=> GTP. ATP + GDP <=> ADP + GTP (R00330, EC 2.7.4.6). Catalysed by nucleoside-diphosphate kinase: E3E11_07545.

[Pyrimidine ribonucleotide biosynthesis, UMP => UDP/UTP,CDP/CTP (module M00052, complete in this genome)]
Step 1: UMP <=> UDP. ATP + UMP <=> ADP + UDP (R00158, EC 2.7.4.22). Catalysed by uridylate kinase: E3E11_07120.
Step 2: UDP <=> UTP. ATP + UDP <=> ADP + UTP (R00156, EC 2.7.4.6). Catalysed by nucleoside-diphosphate kinase: E3E11_07545.
Step 3: UTP => CTP. ATP + UTP + Ammonia <=> ADP + Orthophosphate + CTP (R00571, EC 6.3.4.2). Catalysed by CTP synthase: E3E11_07855. Alternatively: ATP + UTP + L-Glutamine + H2O <=> ADP + Orthophosphate + CTP + L-Glutamate (R00573, EC 6.3.4.2). Catalysed by CTP synthase: E3E11_07855.
Step 4: CTP <=> CDP. ATP + CDP <=> ADP + CTP (R00570, EC 2.7.4.6). Catalysed by nucleoside-diphosphate kinase: E3E11_07545.

[Adenine ribonucleotide biosynthesis, IMP => ADP,ATP (module M00049, complete in this genome)]
Step 1: IMP => N6-(1,2-Dicarboxyethyl)-AMP. GTP + IMP + L-Aspartate <=> GDP + Orthophosphate + N6-(1,2-Dicarboxyethyl)-AMP (R01135, EC 6.3.4.4). Catalysed by adenylosuccinate synthase: E3E11_05075.
Step 2: N6-(1,2-Dicarboxyethyl)-AMP => AMP. N6-(1,2-Dicarboxyethyl)-AMP <=> Fumarate + AMP (R01083, EC 4.3.2.2). Catalysed by adenylosuccinate lyase: E3E11_07940.
Step 3: AMP <=> ADP. ATP + AMP <=> 2 ADP (R00127, EC 2.7.4.3). Catalysed by adenylate kinase: E3E11_01720.
Step 4: ADP <=> ATP. ATP + NDP <=> ADP + Nucleoside triphosphate (R00331, EC 2.7.4.6). Catalysed by nucleoside-diphosphate kinase: E3E11_07545.

[Further reactions]
* Adenosine => Inosine. Adenosine + H2O <=> Inosine + Ammonia (R01560, EC 3.5.4.4). Catalysed by adenosine deaminase: E3E11_02100; purine-nucleoside/S-methyl-5'-thioadenosine phosphorylase / adenosine deaminase: pgeF (E3E11_04295).
* Inosine <=> Hypoxanthine. Inosine + Orthophosphate <=> Hypoxanthine + alpha-D-Ribose 1-phosphate (R01863, EC 2.4.2.1). Catalysed by purine-nucleoside/S-methyl-5'-thioadenosine phosphorylase / adenosine deaminase: pgeF.
* Guanosine <=> Guanine. Guanosine + Orthophosphate <=> Guanine + alpha-D-Ribose 1-phosphate (R02147, EC 2.4.2.1). Catalysed by purine-nucleoside/S-methyl-5'-thioadenosine phosphorylase / adenosine deaminase: pgeF.
* Adenine <=> AMP. AMP + Diphosphate <=> Adenine + 5-Phospho-alpha-D-ribose 1-diphosphate (R00190, EC 2.4.2.7). Catalysed by adenine phosphoribosyltransferase: E3E11_02520.
* dGTP => Deoxyguanosine. dGTP + H2O <=> Deoxyguanosine + Triphosphate (R01856, EC 3.1.5.1). Catalysed by dGTPase: E3E11_06885.
* Guanine => GMP. GMP + Diphosphate <=> Guanine + 5-Phospho-alpha-D-ribose 1-diphosphate (R01229, EC 2.4.2.22). Catalysed by xanthine phosphoribosyltransferase: E3E11_01100.
* dGMP <=> dGDP. ATP + dGMP <=> ADP + dGDP (R02090, EC 2.7.4.8). Catalysed by guanylate kinase: E3E11_03625.
* Uracil => UMP. UMP + Diphosphate <=> Uracil + 5-Phospho-alpha-D-ribose 1-diphosphate (R00966, EC 2.4.2.9). Catalysed by uracil phosphoribosyltransferase: E3E11_01590.
* CMP <=> CDP. ATP + CMP <=> ADP + CDP (R00512, EC 2.7.4.25). Catalysed by CMP/dCMP kinase: E3E11_05200.
* dUMP => dUDP. ATP + dUMP <=> ADP + dUDP (R02098, EC 2.7.4.9). Catalysed by dTMP kinase: tmk.
* dCMP <=> dCDP. ATP + dCMP <=> ADP + dCDP (R01665, EC 2.7.4.25). Catalysed by CMP/dCMP kinase: E3E11_05200.
* dCTP => dUTP. dCTP + H2O <=> dUTP + Ammonia (R02325, EC 3.5.4.13). Catalysed by dCTP deaminase: E3E11_02560.
* Adenosine <=> Adenine. Adenosine + Orthophosphate <=> Adenine + alpha-D-Ribose 1-phosphate (R01561, EC 2.4.2.1). Catalysed by purine-nucleoside/S-methyl-5'-thioadenosine phosphorylase / adenosine deaminase: pgeF.
* Xanthine => Xanthosine 5'-phosphate. Xanthosine 5'-phosphate + Diphosphate <=> Xanthine + 5-Phospho-alpha-D-ribose 1-diphosphate (R02142, EC 2.4.2.22). Catalysed by xanthine phosphoribosyltransferase: E3E11_01100.
* XTP => Xanthosine 5'-phosphate. XTP + H2O <=> Xanthosine 5'-phosphate + Diphosphate (R02720, EC 3.6.1.66). Catalysed by XTP/dITP diphosphohydrolase: E3E11_02740.
* dIDP <=> dITP. ATP + dIDP <=> ADP + dITP (R03530, EC 2.7.4.6). Catalysed by nucleoside-diphosphate kinase: E3E11_07545.
* dITP => 2'-Deoxyinosine 5'-phosphate. dITP + H2O <=> 2'-Deoxyinosine 5'-phosphate + Diphosphate (R03531, EC 3.6.1.66). Catalysed by XTP/dITP diphosphohydrolase: E3E11_02740.
* IDP <=> ITP. ATP + IDP <=> ADP + ITP (R00722, EC 2.7.4.6). Catalysed by nucleoside-diphosphate kinase: E3E11_07545.
* dAMP <=> dADP. ATP + dAMP <=> ADP + dADP (R01547, EC 2.7.4.3). Catalysed by adenylate kinase: E3E11_01720.
* Deoxyadenosine => Deoxyinosine. Deoxyadenosine + H2O <=> Deoxyinosine + Ammonia (R02556, EC 3.5.4.4). Catalysed by adenosine deaminase: E3E11_02100.

[Modules complete in this genome]
* Adenine ribonucleotide biosynthesis, IMP => ADP,ATP (M00049)
* Guanine ribonucleotide biosynthesis, IMP => GDP,GTP (M00050)
* Pyrimidine ribonucleotide biosynthesis, UMP => UDP/UTP,CDP/CTP (M00052)
* Deoxyribonucleotide biosynthesis, ADP/GDP/CDP/UDP => dATP/dGTP/dCTP/dUTP (M00053)
* Pyrimidine deoxyribonucleotide biosynthesis, UDP => dTTP (M00938)
